Glycine Biosynthesis (SMP0398078, PW408850)

Organism: Escherichia coli O157:H7 str. TW14359
Category: Metabolite Pathway / Metabolic
Propagated by homology from SMP0000828

Summary
Glycine biosynthesis is dependent on L-serine. L-serine is enters the cell through transporters (serine / threonine:H+ symporter TdcC, serine/threonine: Na symporter , serine:H+ symporter SdaC) and then proceeds through reversible reaction with a tetrahydrofolic acid through a serine hydroxymethyltransferase enzyme in order to produce glycine, 5,10-methylene tetrahydrofolate and water. 5,10-methylene tetrahydrofolate is a major source of one-carbon units used in other metabolic pathways.

References
PMID 6300791, PMID 9205837, PMID 9278503, PMID 11206551, PMID 11258796, PMID 18245285, PMID 8026499, PMID 16738553